Cardiolipin Biosynthesis CL(20:2(11Z,14Z)/16:1(9Z)/20:2(11Z,14Z)/18:2(9Z,12Z)) (SMP0661442)

Organism: Rattus norvegicus
Category: Metabolite Pathway / Metabolic
Propagated by homology from SMP0220909

Summary
Cardiolipin (CL) is an important component of the inner mitochondrial membrane where it constitutes about 20% of the total lipid composition. It is essential for the optimal function of numerous enzymes that are involved in mitochondrial energy metabolism (Wikipedia). Cardiolipin biosynthesis occurs mainly in the mitochondria, but there also exists an alternative synthesis route for CDP-diacylglycerol that takes place in the endoplasmic reticulum. This second route may supplement this pathway. All membrane-localized enzymes are coloured dark green in the image. First, dihydroxyacetone phosphate (or glycerone phosphate) from glycolysis is used by the cytosolic enzyme glycerol-3-phosphate dehydrogenase [NAD(+)] to synthesize sn-glycerol 3-phosphate. Second, the mitochondrial outer membrane enzyme glycerol-3-phosphate acyltransferase esterifies an acyl-group to the sn-1 position of sn-glycerol 3-phosphate to form 1-acyl-sn-glycerol 3-phosphate (lysophosphatidic acid or LPA). Third, the enzyme 1-acyl-sn-glycerol-3-phosphate acyltransferase converts LPA into phosphatidic acid (PA or 1,2-diacyl-sn-glycerol 3-phosphate) by esterifying an acyl-group to the sn-2 position of the glycerol backbone. PA is then transferred to the inner mitochondrial membrane to continue cardiolipin synthesis. Fourth, magnesium-dependent phosphatidate cytidylyltransferase catalyzes the conversion of PA into CDP-diacylglycerol. Fifth, CDP-diacylglycerol--glycerol-3-phosphate 3-phosphatidyltransferase synthesizes phosphatidylglycerophosphate (PGP). Sixth, phosphatidylglycerophosphatase and protein-tyrosine phosphatase dephosphorylates PGP to form phosphatidylglycerol (PG). Last, cardiolipin synthase catalyzes the synthesis of cardiolipin by transferring a phosphatidyl group from a second CDP-diacylglycerol to PG. It requires a divalent metal cation cofactor.

References
PMID 15057822, PMID 22673903, PMID 15489334, PMID 15632090